AGORA2 Klebsiella pneumoniae VAKPC276: Glycerophospholipid metabolism (part 1 of 2)
Organism: Klebsiella pneumoniae VAKPC276
210 reactions and 92 genes.
Reactions are grouped by the subsystem they have in other AGORA2 strains.

1. 2-Acyl-1-(1-alkenyl)-sn-glycero-3-phosphate hydrolase (AAGPH)
   2-Acyl-1-(1-Alkenyl)-Sn-Glycero-3-Phosphate + Water <=> 1-Alkenyl-2-acylglycerol + 2 proton + hydrogenphosphate  (cytoplasm)
   Genes: WP_002911505.1

2. CDPcholine:1-alkenyl-2-acylglycerol cholinephosphotransferase (AAGCPT)
   1-Alkenyl-2-acylglycerol + CDPcholine <=> Choline plasmalogen + CMP + proton  (cytoplasm)
   Genes: WP_004144121.1

3. Acetyl-CoA:1-alkyl-sn-glycero-3-phosphate 2-O-acetyltransferase (AGPAT)
   1-alkyl-sn-glycerol 3-phosphate(1-) + Acetyl-CoA + proton <=> 2-Acetyl-1-alkyl-sn-glycero-3-phosphate + Coenzyme A  (cytoplasm)
   Genes: WP_002902981.1 or HK39_RS03430 or WP_002901491.1 or HK39_RS25815

4. 14-methyl-hexa-decanoyl-ACP[acyl-carrier-protein] transferase (AIHPDCOATA), EC 2.3.1.180
   14-methyl-hexa-decanoyl-ACP + Coenzyme A <=> acyl carrier protein + fa12coa,Anteiso-C17:0 CoA Anteisoheptadecanoyl-CoA  (cytoplasm)
   Genes: HK39_RS17175 or WP_002899289.1 or HK39_RS04035

5. 2-methylbutanoyl-CoA[acyl-carrier-protein] transferase (2MBCOATA), EC 2.3.1.180
   2-methylbutanoyl-CoA(4-) + acyl carrier protein <=> 2-methylbutanoyl-ACP,2-methylbutyryl-ACP + Coenzyme A  (cytoplasm)
   Genes: HK39_RS04035 or WP_002899289.1 or HK39_RS17175

6. 12-methyl-tetra-decanoyl-ACP[acyl-carrier-protein] transferase (AIPDCOATA), EC 2.3.1.180
   12-methyl-tetra-decanoyl-ACP + Coenzyme A <=> acyl carrier protein + fa4coa,Anteiso-C15:0 CoA Anteisopentadecanoyl-CoA  (cytoplasm)
   Genes: HK39_RS04035 or WP_002899289.1 or HK39_RS17175

7. 2-methylpropionyl-CoA[acyl-carrier-protein] transferase (IBCOATA), EC 2.3.1.180
   acyl carrier protein + isobutyryl-CoA(4-) <=> 2-methylpropionyl-ACP,isobutyryl-ACP + Coenzyme A  (cytoplasm)
   Genes: HK39_RS17175 or WP_002899289.1 or HK39_RS04035

8. 14-methyl-pentadecanoyl-ACP[acyl-carrier-protein] transferase (IHDCOATA), EC 2.3.1.180
   14-methyl-pentadecanoyl-ACP + Coenzyme A <=> acyl carrier protein + fa6coa,Iso-C16:0 CoA Isohexadecanoyl-CoA  (cytoplasm)
   Genes: WP_002899289.1 or HK39_RS17175 or HK39_RS04035

9. 15-methyl-hexa-decanoyl-ACP[acyl-carrier-protein] transferase (IHPDCOATA), EC 2.3.1.180
   15-methyl-hexa-decanoyl-ACP + Coenzyme A <=> acyl carrier protein + fa11coa, Iso-C17:0 CoA Isoheptadecanoyl-CoA  (cytoplasm)
   Genes: HK39_RS04035 or HK39_RS17175 or WP_002899289.1

10. 13-methyl-tetra-decanoyl-ACP[acyl-carrier-protein] transferase (IPDCOATA), EC 2.3.1.180
   13-methyl-tetra-decanoyl-ACP + Coenzyme A <=> acyl carrier protein + fa3coa,Iso-C15:0 CoA Isopentadecanoyl-CoA  (cytoplasm)
   Genes: WP_002899289.1 or HK39_RS17175 or HK39_RS04035

11. 12-methyl-tridecanoyl-ACP[acyl-carrier-protein] transferase (ITDCOATA), EC 2.3.1.180
   12-methyl-tridecanoyl-ACP + Coenzyme A <=> acyl carrier protein + fa1coa,Iso-C14:0 CoA Isotetradecanoyl-CoA  (cytoplasm)
   Genes: WP_002899289.1 or HK39_RS17175 or HK39_RS04035

12. 3-methylbutanoyl-CoA[acyl-carrier-protein] transferase (IVCOATA), EC 2.3.1.180
   acyl carrier protein + Isovaleryl-CoA <=> 3-methylbutanoyl-ACP,isovaleryl-ACP + Coenzyme A  (cytoplasm)
   Genes: WP_002899289.1 or HK39_RS17175 or HK39_RS04035

13. hexadecanoyl-ACP[acyl-carrier-protein] transferase (PMTCOATA), EC 2.3.1.180
   Coenzyme A + Palmitoyl-ACP (n-C16:0ACP) <=> acyl carrier protein + Palmitoyl-CoA (n-C16:0CoA)  (cytoplasm)
   Genes: HK39_RS17175 or WP_002899289.1 or HK39_RS04035

14. stearyl-ACP[acyl-carrier-protein] transferase (STCOATA), EC 2.3.1.180
   Coenzyme A + Octadecanoyl-ACP (n-C18:0ACP) <=> acyl carrier protein + Stearoyl-CoA (n-C18:0CoA)  (cytoplasm)
   Genes: HK39_RS04035 or WP_002899289.1 or HK39_RS17175

15. tetradecanoyl-ACP[acyl-carrier-protein] transferase (TDCOATA), EC 2.3.1.180
   Coenzyme A + Myristoyl-ACP (n-C14:0ACP) <=> acyl carrier protein + Tetradecanoyl-CoA (n-C14:0CoA)  (cytoplasm)
   Genes: HK39_RS04035 or HK39_RS17175 or WP_002899289.1

16. myristoyl-1-acylglycerol-3-phosphate O-acyltransferase (ACOAAGPAT140), EC 2.3.1.51
   1-tetradecanoyl-sn-glycerol 3-phosphate + Tetradecanoyl-CoA (n-C14:0CoA) => Coenzyme A + 1,2-ditetradecanoyl-sn-glycerol 3-phosphate  (cytoplasm)
   Genes: WP_002916826.1 or HK39_RS14530

17. CDP-diacylglycerol synthetase (n-C14:0) (DASYN140), EC 2.7.7.41
   CTP + proton + 1,2-ditetradecanoyl-sn-glycerol 3-phosphate => CDP-1,2-ditetradecanoylglycerol + Diphosphate  (cytoplasm)
   Genes: HK39_RS07525 or WP_002889318.1

18. CDP-Diacylglycerol pyrophostatase (n-C14:0) (CDAPPA140), EC 3.6.1.26
   CDP-1,2-ditetradecanoylglycerol + Water => CMP + 2 proton + 1,2-ditetradecanoyl-sn-glycerol 3-phosphate  (cytoplasm)
   Genes: HK39_RS08340

19. Phosphatidylglycerol synthase (n-C14:0) (PGSA140), EC 2.7.8.5
   CDP-1,2-ditetradecanoylglycerol + Glycerol 3-phosphate => CMP + proton + Phosphatidylglycerophosphate (ditetradecanoyl, n-C14:0)  (cytoplasm)
   Genes: HK39_RS18690 or WP_002911537.1

20. phosphatidylglycerol phosphate phosphatase (n-C14:0) (PGPP140), EC 3.1.3.27
   Water + Phosphatidylglycerophosphate (ditetradecanoyl, n-C14:0) => Phosphatidylglycerol (ditetradecanoyl, n-C14:0) + hydrogenphosphate  (cytoplasm)
   Genes: WP_004191729.1 or HK39_RS23535 or HK39_RS25530 or WP_002901779.1

21. myristoyl-cardiolipin synthase (CLPNS140), EC 2.7.8.-
   2 Phosphatidylglycerol (ditetradecanoyl, n-C14:0) <=> cardiolipin (tetratetradecanoyl, n-C14:0) + Glycerol  (cytoplasm)
   Genes: HK39_RS07910 or HK39_RS07110

22. palmitoyl-cardiolipin synthase (CLPNS160), EC 2.7.8.-
   2 Phosphatidylglycerol (dihexadecanoyl, n-C16:0) <=> cardiolipin (tetrahexadecanoyl, n-C16:0) + Glycerol  (cytoplasm)
   Genes: HK39_RS07910 or HK39_RS07110

23. stearoyl-cardiolipin synthase (CLPNS180), EC 2.7.8.-
   2 Phosphatidylglycerol (dioctadecanoyl, n-C18:0) <=> cardiolipin (tetraoctadecanoyl, n-C18:0) + Glycerol  (cytoplasm)
   Genes: HK39_RS07110 or HK39_RS07910

24. anteisopentadecanoyl-cardiolipin synthase (CLPNSAI15), EC 2.7.8.-
   2 Phosphatidylglycerol (12-methyl-tetradecanoyl, anteiso-C15) <=> cardiolipin (12-methyl-tetradecanoyl, anteiso-C15) + Glycerol  (cytoplasm)
   Genes: HK39_RS07110 or HK39_RS07910

25. anteisoheptadecanoyl-cardiolipin synthase (CLPNSAI17), EC 2.7.8.-
   2 Phosphatidylglycerol (14-methyl-hexadecanoyl, anteiso-C17) <=> cardiolipin (14-methyl-hexadecanoyl, anteiso-C17) + Glycerol  (cytoplasm)
   Genes: HK39_RS07110 or HK39_RS07910

26. isotetradecanoyl-cardiolipin synthase (CLPNSI14), EC 2.7.8.-
   2 Phosphatidylglycerol (12-methyltridecanoyl, iso-C14) <=> cardiolipin (12-methyl-tridecanoyl, iso-C14) + Glycerol  (cytoplasm)
   Genes: HK39_RS07910 or HK39_RS07110

27. isopentadecanoyl-cardiolipin synthase (CLPNSI15), EC 2.7.8.-
   2 Phosphatidylglycerol (13-methyltetradecanoyl, iso-C15) <=> cardiolipin (13-methyl-tetradecanoyl, iso-C15) + Glycerol  (cytoplasm)
   Genes: HK39_RS07110 or HK39_RS07910

28. isohexadecanoyl-cardiolipin synthase (CLPNSI16), EC 2.7.8.-
   2 Phosphatidylglycerol (14-methylpentadecanoyl, iso-C16) <=> cardiolipin (14-methyl-pentadecanoyl, iso-C16) + Glycerol  (cytoplasm)
   Genes: HK39_RS07110 or HK39_RS07910

29. isoheptadecanoyl-cardiolipin synthase (CLPNSI17), EC 2.7.8.-
   2 Phosphatidylglycerol (15-methyl-hexadecanoyl, iso-C17) <=> cardiolipin (15-methyl-hexadecanoyl, iso-C17) + Glycerol  (cytoplasm)
   Genes: HK39_RS07910 or HK39_RS07110

30. Glycerol dehydratase (GLYCDH), EC 4.2.1.30
   Glycerol => 3-Hydroxypropanal + Water  (cytoplasm)
   Genes: WP_002917670.1

31. Glycerol dehydrogenase (GLYCDx), EC 1.1.1.6
   Glycerol + Nicotinamide adenine dinucleotide => glycerone + proton + Nicotinamide adenine dinucleotide - reduced  (cytoplasm)
   Genes: HK39_RS28680 or HK39_RS14835 or HK39_RS16505 or WP_002917681.1 or WP_004146274.1 or HK39_RS20310 or HK39_RS14835 or HK39_RS28680 or HK39_RS16505 or WP_004146274.1 or WP_002917681.1 or HK39_RS20310

32. dihydroxyacetone kinase (DHAK), EC 2.7.1.29
   ATP + glycerone => ADP + Dihydroxyacetone phosphate + proton  (cytoplasm)
   Genes: HK39_RS14860

33. Alkaline Phosphatase (ALKP), EC 3.1.3.1
   Dihydroxyacetone phosphate + Water => glycerone + hydrogenphosphate  (cytoplasm)
   Genes: WP_004232385.1 or HK39_RS23310 or WP_002904854.1 or WP_002904861.1 or WP_002902516.1 or WP_002895889.1 or WP_004151530.1

34. Glycerol-3-Phosphate Dehydrogenase (NAD) (G3PD1), EC 1.1.1.94
   Glycerol 3-phosphate + Nicotinamide adenine dinucleotide <=> Dihydroxyacetone phosphate + proton + Nicotinamide adenine dinucleotide - reduced  (cytoplasm)
   Genes: HK39_RS08070 or HK39_RS08070

35. Acyl-CoA:glycerone-phosphate O-acyltransferase (GPOAT)
   Acyl coenzyme A + Dihydroxyacetone phosphate <=> 1-acylglycerone 3-phosphate(2-) + Coenzyme A + proton  (cytoplasm)
   Genes: WP_004146576.1 or HK39_RS10860

36. Glycerol hydro-lyase (GLYH), EC 4.2.1.30
   Glycerol <=> Water + (S)-lactaldehyde  (cytoplasm)
   Genes: WP_002917670.1

37. Glycerol Kinase (GLYK), EC 2.7.1.30
   ATP + Glycerol => ADP + Glycerol 3-phosphate + proton  (cytoplasm)
   Genes: WP_002922944.1 or HK39_RS08360

38. glycerol-3-phosphate acyltransferase (C12:0) (G3PAT120), EC 2.3.1.15
   Dodecanoyl-ACP (n-C12:0ACP) + Glycerol 3-phosphate => 1-acyl-sn-glycerol 3-phosphate(2-) + acyl carrier protein  (cytoplasm)
   Genes: HK39_RS11040 or WP_002916866.1 or (HK39_RS0127075 and HK39_RS14675)

39. 1-tetradecanoyl-sn-glycerol 3-phosphate O-acyltransferase (n-C12:0) (AGPAT120), EC 2.3.1.51
   1-acyl-sn-glycerol 3-phosphate(2-) + Dodecanoyl-ACP (n-C12:0ACP) => acyl carrier protein + 1,2-didodecanoyl-sn-glycerol 3-phosphate  (cytoplasm)
   Genes: WP_002916826.1 or HK39_RS14530

40. CDP-diacylglycerol synthetase (n-C12:0) (DASYN120), EC 2.7.7.41
   CTP + proton + 1,2-didodecanoyl-sn-glycerol 3-phosphate => CDP-1,2-didodecanoylglycerol + Diphosphate  (cytoplasm)
   Genes: HK39_RS07525 or WP_002889318.1

41. CDP-Diacylglycerol pyrophostatase (n-C12:0) (CDAPPA120), EC 3.6.1.26
   CDP-1,2-didodecanoylglycerol + Water => CMP + 2 proton + 1,2-didodecanoyl-sn-glycerol 3-phosphate  (cytoplasm)
   Genes: HK39_RS08340

42. Phosphatidylglycerol synthase (n-C12:0) (PGSA120), EC 2.7.8.5
   CDP-1,2-didodecanoylglycerol + Glycerol 3-phosphate => CMP + proton + Phosphatidylglycerophosphate (didodecanoyl, n-C12:0)  (cytoplasm)
   Genes: HK39_RS18690 or WP_002911537.1

43. phosphatidylglycerol phosphate phosphatase (n-C14:0) (PGPP120), EC 3.1.3.27
   Water + Phosphatidylglycerophosphate (didodecanoyl, n-C12:0) => Phosphatidylglycerol (didodecanoyl, n-C12:0) + hydrogenphosphate  (cytoplasm)
   Genes: WP_004191729.1 or HK39_RS23535 or HK39_RS25530 or WP_002901779.1

44. Phosphatidylserine syntase (n-C12:0) (PSSA120), EC 2.7.8.8
   CDP-1,2-didodecanoylglycerol + L-serine => CMP + proton + phosphatidylserine (didodecanoyl, n-C12:0)  (cytoplasm)
   Genes: HK39_RS00285

45. Phosphatidylserine decarboxylase (n-C12:0) (PSD120), EC 4.1.1.65
   proton + phosphatidylserine (didodecanoyl, n-C12:0) => Carbon dioxide + phosphatidylethanolamine (didodecanoyl, n-C12:0)  (cytoplasm)
   Genes: HK39_RS17435

46. Lysophospholipase L1 (2-acylglycerophosphotidate, n-C12:0) (LPLIPAL1A120), EC 3.1.1.5
   1-acyl-sn-glycerol 3-phosphate(2-) + Water => laurate + Glycerol 3-phosphate + proton  (cytoplasm)
   Genes: HK39_RS06865 or WP_002883412.1

47. glycerol-3-phosphate acyltransferase (C14:0) (G3PAT140), EC 2.3.1.15
   Glycerol 3-phosphate + Myristoyl-ACP (n-C14:0ACP) => 1-tetradecanoyl-sn-glycerol 3-phosphate + acyl carrier protein  (cytoplasm)
   Genes: WP_002916866.1 or HK39_RS11040 or (HK39_RS0127075 and HK39_RS14675)

48. 1-tetradecanoyl-sn-glycerol 3-phosphate O-acyltransferase (n-C14:0) (AGPAT140), EC 2.3.1.51
   1-tetradecanoyl-sn-glycerol 3-phosphate + Myristoyl-ACP (n-C14:0ACP) => acyl carrier protein + 1,2-ditetradecanoyl-sn-glycerol 3-phosphate  (cytoplasm)
   Genes: HK39_RS14530 or WP_002916826.1

49. Lysophospholipase L1 (2-acylglycerophosphotidate, n-C14:0) (LPLIPAL1A140), EC 3.1.1.5
   1-tetradecanoyl-sn-glycerol 3-phosphate + Water => Glycerol 3-phosphate + proton + tetradecanoate (n-C14:0)  (cytoplasm)
   Genes: WP_002883412.1 or HK39_RS06865

50. glycerol-3-phosphate acyltransferase (C14:1) (G3PAT141), EC 2.3.1.15
   Glycerol 3-phosphate + cis-tetradec-7-enoyl-[acyl-carrier protein] (n-C14:1) => 1-tetradec-7-enoyl-sn-glycerol 3-phosphate + acyl carrier protein  (cytoplasm)
   Genes: HK39_RS11040 or WP_002916866.1 or (HK39_RS0127075 and HK39_RS14675)

51. 1-tetradec-7-enoyl-sn-glycerol 3-phosphate O-acyltransferase (n-C14:1) (AGPAT141), EC 2.3.1.51
   1-tetradec-7-enoyl-sn-glycerol 3-phosphate + cis-tetradec-7-enoyl-[acyl-carrier protein] (n-C14:1) => acyl carrier protein + 1,2-ditetradec-7-enoyl-sn-glycerol 3-phosphate  (cytoplasm)
   Genes: HK39_RS14530 or WP_002916826.1

52. CDP-diacylglycerol synthetase (n-C14:1) (DASYN141), EC 2.7.7.41
   CTP + proton + 1,2-ditetradec-7-enoyl-sn-glycerol 3-phosphate => CDP-1,2-ditetradec-7-enoylglycerol + Diphosphate  (cytoplasm)
   Genes: WP_002889318.1 or HK39_RS07525

53. CDP-Diacylglycerol pyrophostatase (n-C14:1) (CDAPPA141), EC 3.6.1.26
   CDP-1,2-ditetradec-7-enoylglycerol + Water => CMP + 2 proton + 1,2-ditetradec-7-enoyl-sn-glycerol 3-phosphate  (cytoplasm)
   Genes: HK39_RS08340

54. Phosphatidylglycerol synthase (n-C14:1) (PGSA141), EC 2.7.8.5
   CDP-1,2-ditetradec-7-enoylglycerol + Glycerol 3-phosphate => CMP + proton + Phosphatidylglycerophosphate (ditetradec-7-enoyl, n-C14:1)  (cytoplasm)
   Genes: WP_002911537.1 or HK39_RS18690

55. phosphatidylglycerol phosphate phosphatase (n-C14:1) (PGPP141), EC 3.1.3.27
   Water + Phosphatidylglycerophosphate (ditetradec-7-enoyl, n-C14:1) => Phosphatidylglycerol (ditetradec-7-enoyl, n-C14:1) + hydrogenphosphate  (cytoplasm)
   Genes: WP_004191729.1 or HK39_RS23535 or WP_002901779.1 or HK39_RS25530

56. Phosphatidylserine syntase (n-C14:1) (PSSA141), EC 2.7.8.8
   CDP-1,2-ditetradec-7-enoylglycerol + L-serine => CMP + proton + phosphatidylserine (ditetradec-7-enoyl, n-C14:1)  (cytoplasm)
   Genes: HK39_RS00285

57. Phosphatidylserine decarboxylase (n-C14:1) (PSD141), EC 4.1.1.65
   proton + phosphatidylserine (ditetradec-7-enoyl, n-C14:1) => Carbon dioxide + phosphatidylethanolamine (ditetradec-7-enoyl, n-C14:1)  (cytoplasm)
   Genes: HK39_RS17435

58. Lysophospholipase L1 (2-acylglycerophosphotidate, n-C14:1) (LPLIPAL1A141), EC 3.1.1.5
   1-tetradec-7-enoyl-sn-glycerol 3-phosphate + Water => Glycerol 3-phosphate + proton + tetradecenoate (n-C14:1)  (cytoplasm)
   Genes: HK39_RS06865 or WP_002883412.1

59. glycerol-3-phosphate acyltransferase (C16:0) (G3PAT160), EC 2.3.1.15
   Glycerol 3-phosphate + Palmitoyl-ACP (n-C16:0ACP) => 1-hexadecanoyl-sn-glycerol 3-phosphate + acyl carrier protein  (cytoplasm)
   Genes: WP_002916866.1 or HK39_RS11040 or (HK39_RS0127075 and HK39_RS14675)

60. palmitoyl-1-acylglycerol-3-phosphate O-acyltransferase (ACOAAGPAT160), EC 2.3.1.51
   1-hexadecanoyl-sn-glycerol 3-phosphate + Palmitoyl-CoA (n-C16:0CoA) => Coenzyme A + 1,2-dihexadecanoyl-sn-glycerol 3-phosphate  (cytoplasm)
   Genes: HK39_RS14530 or WP_002916826.1

61. CDP-diacylglycerol synthetase (n-C16:0) (DASYN160), EC 2.7.7.41
   CTP + proton + 1,2-dihexadecanoyl-sn-glycerol 3-phosphate => CDP-1,2-dihexadecanoylglycerol + Diphosphate  (cytoplasm)
   Genes: HK39_RS07525 or WP_002889318.1

62. CDP-Diacylglycerol pyrophostatase (n-C16:0) (CDAPPA160), EC 3.6.1.26
   CDP-1,2-dihexadecanoylglycerol + Water => CMP + 2 proton + 1,2-dihexadecanoyl-sn-glycerol 3-phosphate  (cytoplasm)
   Genes: HK39_RS08340

63. Phosphatidylglycerol synthase (n-C16:0) (PGSA160), EC 2.7.8.5
   CDP-1,2-dihexadecanoylglycerol + Glycerol 3-phosphate => CMP + proton + Phosphatidylglycerophosphate (dihexadecanoyl, n-C16:0)  (cytoplasm)
   Genes: WP_002911537.1 or HK39_RS18690

64. phosphatidylglycerol phosphate phosphatase (n-C16:0) (PGPP160), EC 3.1.3.27
   Water + Phosphatidylglycerophosphate (dihexadecanoyl, n-C16:0) => Phosphatidylglycerol (dihexadecanoyl, n-C16:0) + hydrogenphosphate  (cytoplasm)
   Genes: HK39_RS23535 or WP_004191729.1 or WP_002901779.1 or HK39_RS25530

65. Phosphatidylserine syntase (n-C16:0) (PSSA160), EC 2.7.8.8
   CDP-1,2-dihexadecanoylglycerol + L-serine => CMP + proton + phosphatidylserine (dihexadecanoyl, n-C16:0)  (cytoplasm)
   Genes: HK39_RS00285

66. Phosphatidylserine decarboxylase (n-C16:0) (PSD160), EC 4.1.1.65
   proton + phosphatidylserine (dihexadecanoyl, n-C16:0) => Carbon dioxide + phosphatidylethanolamine (dihexadecanoyl, n-C16:0)  (cytoplasm)
   Genes: HK39_RS17435

67. 1-hexadecanoyl-sn-glycerol 3-phosphate O-acyltransferase (n-C16:0) (AGPAT160), EC 2.3.1.51
   1-hexadecanoyl-sn-glycerol 3-phosphate + Palmitoyl-ACP (n-C16:0ACP) => acyl carrier protein + 1,2-dihexadecanoyl-sn-glycerol 3-phosphate  (cytoplasm)
   Genes: WP_002916826.1 or HK39_RS14530

68. Lysophospholipase L1 (2-acylglycerophosphotidate, n-C16:0) (LPLIPAL1A160), EC 3.1.1.5
   1-hexadecanoyl-sn-glycerol 3-phosphate + Water => Glycerol 3-phosphate + proton + Hexadecanoate (n-C16:0)  (cytoplasm)
   Genes: HK39_RS06865 or WP_002883412.1

69. glycerol-3-phosphate acyltransferase (C16:1) (G3PAT161), EC 2.3.1.15
   Glycerol 3-phosphate + cis-hexadec-9-enoyl-[acyl-carrier protein] (n-C16:1) => 1-hexadec-9-enoyl-sn-glycerol 3-phosphate + acyl carrier protein  (cytoplasm)
   Genes: WP_002916866.1 or HK39_RS11040 or (HK39_RS14675 and HK39_RS0127075)

70. 1-hexadec-7-enoyl-sn-glycerol 3-phosphate O-acyltransferase (n-C16:1) (AGPAT161), EC 2.3.1.51
   1-hexadec-9-enoyl-sn-glycerol 3-phosphate + cis-hexadec-9-enoyl-[acyl-carrier protein] (n-C16:1) => acyl carrier protein + 1,2-dihexadec-9-enoyl-sn-glycerol 3-phosphate  (cytoplasm)
   Genes: WP_002916826.1 or HK39_RS14530

71. CDP-diacylglycerol synthetase (n-C16:1) (DASYN161), EC 2.7.7.41
   CTP + proton + 1,2-dihexadec-9-enoyl-sn-glycerol 3-phosphate => CDP-1,2-dihexadec-9-enoylglycerol + Diphosphate  (cytoplasm)
   Genes: WP_002889318.1 or HK39_RS07525

72. CDP-Diacylglycerol pyrophostatase (n-C16:1) (CDAPPA161), EC 3.6.1.26
   CDP-1,2-dihexadec-9-enoylglycerol + Water => CMP + 2 proton + 1,2-dihexadec-9-enoyl-sn-glycerol 3-phosphate  (cytoplasm)
   Genes: HK39_RS08340

73. Phosphatidylglycerol synthase (n-C16:1) (PGSA161), EC 2.7.8.5
   CDP-1,2-dihexadec-9-enoylglycerol + Glycerol 3-phosphate => CMP + proton + Phosphatidylglycerophosphate (dihexadec-9-enoyl, n-C16:1)  (cytoplasm)
   Genes: HK39_RS18690 or WP_002911537.1

74. phosphatidylglycerol phosphate phosphatase (n-C16:1) (PGPP161), EC 3.1.3.27
   Water + Phosphatidylglycerophosphate (dihexadec-9-enoyl, n-C16:1) => Phosphatidylglycerol (dihexadec-9-enoyl, n-C16:1) + hydrogenphosphate  (cytoplasm)
   Genes: HK39_RS23535 or WP_004191729.1 or WP_002901779.1 or HK39_RS25530

75. Phosphatidylserine syntase (n-C16:1) (PSSA161), EC 2.7.8.8
   CDP-1,2-dihexadec-9-enoylglycerol + L-serine => CMP + proton + phosphatidylserine (dihexadec-9-enoyl, n-C16:1)  (cytoplasm)
   Genes: HK39_RS00285

76. Phosphatidylserine decarboxylase (n-C16:1) (PSD161), EC 4.1.1.65
   proton + phosphatidylserine (dihexadec-9-enoyl, n-C16:1) => Carbon dioxide + phosphatidylethanolamine (dihexadec-9enoyl, n-C16:1)  (cytoplasm)
   Genes: HK39_RS17435

77. Lysophospholipase L1 (2-acylglycerophosphotidate, n-C16:1) (LPLIPAL1A161), EC 3.1.1.5
   1-hexadec-9-enoyl-sn-glycerol 3-phosphate + Water => Glycerol 3-phosphate + proton + Hexadecenoate (n-C16:1)  (cytoplasm)
   Genes: HK39_RS06865 or WP_002883412.1

78. glycerol-3-phosphate acyltransferase (C18:0) (G3PAT180), EC 2.3.1.15
   Glycerol 3-phosphate + Octadecanoyl-ACP (n-C18:0ACP) => 1-octadecanoyl-sn-glycerol 3-phosphate + acyl carrier protein  (cytoplasm)
   Genes: HK39_RS11040 or WP_002916866.1 or (HK39_RS0127075 and HK39_RS14675)

79. stearoyl-1-acylglycerol-3-phosphate O-acyltransferase (ACOAAGPAT180), EC 2.3.1.51
   1-octadecanoyl-sn-glycerol 3-phosphate + Stearoyl-CoA (n-C18:0CoA) => Coenzyme A + 1,2-dioctadecanoyl-sn-glycerol 3-phosphate  (cytoplasm)
   Genes: HK39_RS14530 or WP_002916826.1

80. CDP-diacylglycerol synthetase (n-C18:0) (DASYN180), EC 2.7.7.41
   CTP + proton + 1,2-dioctadecanoyl-sn-glycerol 3-phosphate => CDP-1,2-dioctadecanoylglycerol + Diphosphate  (cytoplasm)
   Genes: WP_002889318.1 or HK39_RS07525

81. CDP-Diacylglycerol pyrophostatase (n-C18:0) (CDAPPA180), EC 3.6.1.26
   CDP-1,2-dioctadecanoylglycerol + Water => CMP + 2 proton + 1,2-dioctadecanoyl-sn-glycerol 3-phosphate  (cytoplasm)
   Genes: HK39_RS08340

82. Phosphatidylglycerol synthase (n-C18:0) (PGSA180), EC 2.7.8.5
   CDP-1,2-dioctadecanoylglycerol + Glycerol 3-phosphate => CMP + proton + Phosphatidylglycerophosphate (dioctadecanoyl, n-C18:0)  (cytoplasm)
   Genes: WP_002911537.1 or HK39_RS18690

83. phosphatidylglycerol phosphate phosphatase (n-C18:0) (PGPP180), EC 3.1.3.27
   Water + Phosphatidylglycerophosphate (dioctadecanoyl, n-C18:0) => Phosphatidylglycerol (dioctadecanoyl, n-C18:0) + hydrogenphosphate  (cytoplasm)
   Genes: HK39_RS23535 or WP_004191729.1 or HK39_RS25530 or WP_002901779.1

84. Phosphatidylserine syntase (n-C18:0) (PSSA180), EC 2.7.8.8
   CDP-1,2-dioctadecanoylglycerol + L-serine => CMP + proton + phosphatidylserine (dioctadecanoyl, n-C18:0)  (cytoplasm)
   Genes: HK39_RS00285

85. Phosphatidylserine decarboxylase (n-C18:0) (PSD180), EC 4.1.1.65
   proton + phosphatidylserine (dioctadecanoyl, n-C18:0) => Carbon dioxide + phosphatidylethanolamine (dioctadecanoyl, n-C18:0)  (cytoplasm)
   Genes: HK39_RS17435

86. 1-octadecanoyl-sn-glycerol 3-phosphate O-acyltransferase (n-C18:0) (AGPAT180), EC 2.3.1.51
   1-octadecanoyl-sn-glycerol 3-phosphate + Octadecanoyl-ACP (n-C18:0ACP) => acyl carrier protein + 1,2-dioctadecanoyl-sn-glycerol 3-phosphate  (cytoplasm)
   Genes: HK39_RS14530 or WP_002916826.1

87. Lysophospholipase L1 (2-acylglycerophosphotidate, n-C18:0) (LPLIPAL1A180), EC 3.1.1.5
   1-octadecanoyl-sn-glycerol 3-phosphate + Water => Glycerol 3-phosphate + proton + octadecanoate (n-C18:0)  (cytoplasm)
   Genes: WP_002883412.1 or HK39_RS06865

88. glycerol-3-phosphate acyltransferase (C18:1) (G3PAT181), EC 2.3.1.15
   Glycerol 3-phosphate + cis-octadec-11-enoyl-[acyl-carrier protein] (n-C18:1) => 1-octadec-11-enoyl-sn-glycerol 3-phosphate + acyl carrier protein  (cytoplasm)
   Genes: WP_002916866.1 or HK39_RS11040 or (HK39_RS14675 and HK39_RS0127075)

89. 1-octadec-7-enoyl-sn-glycerol 3-phosphate O-acyltransferase (n-C18:1) (AGPAT181), EC 2.3.1.51
   1-octadec-11-enoyl-sn-glycerol 3-phosphate + cis-octadec-11-enoyl-[acyl-carrier protein] (n-C18:1) => acyl carrier protein + 1,2-dioctadec-11-enoyl-sn-glycerol 3-phosphate  (cytoplasm)
   Genes: WP_002916826.1 or HK39_RS14530

90. CDP-diacylglycerol synthetase (n-C18:1) (DASYN181), EC 2.7.7.41
   CTP + proton + 1,2-dioctadec-11-enoyl-sn-glycerol 3-phosphate => CDP-1,2-dioctadec-11-enoylglycerol + Diphosphate  (cytoplasm)
   Genes: WP_002889318.1 or HK39_RS07525

91. CDP-Diacylglycerol pyrophostatase (n-C18:1) (CDAPPA181), EC 3.6.1.26
   CDP-1,2-dioctadec-11-enoylglycerol + Water => CMP + 2 proton + 1,2-dioctadec-11-enoyl-sn-glycerol 3-phosphate  (cytoplasm)
   Genes: HK39_RS08340

92. Phosphatidylglycerol synthase (n-C18:1) (PGSA181), EC 2.7.8.5
   CDP-1,2-dioctadec-11-enoylglycerol + Glycerol 3-phosphate => CMP + proton + Phosphatidylglycerophosphate (dioctadec-11-enoyl, n-C18:1)  (cytoplasm)
   Genes: WP_002911537.1 or HK39_RS18690

93. phosphatidylglycerol phosphate phosphatase (n-C18:1) (PGPP181), EC 3.1.3.27
   Water + Phosphatidylglycerophosphate (dioctadec-11-enoyl, n-C18:1) => Phosphatidylglycerol (dioctadec-11-enoyl, n-C18:1) + hydrogenphosphate  (cytoplasm)
   Genes: WP_004191729.1 or HK39_RS23535 or HK39_RS25530 or WP_002901779.1

94. Phosphatidylserine syntase (n-C18:1) (PSSA181), EC 2.7.8.8
   CDP-1,2-dioctadec-11-enoylglycerol + L-serine => CMP + proton + phosphatidylserine (dioctadec-11-enoyl, n-C18:1)  (cytoplasm)
   Genes: HK39_RS00285

95. Phosphatidylserine decarboxylase (n-C18:1) (PSD181), EC 4.1.1.65
   proton + phosphatidylserine (dioctadec-11-enoyl, n-C18:1) => Carbon dioxide + phosphatidylethanolamine (dioctadec-11-enoyl, n-C18:1)  (cytoplasm)
   Genes: HK39_RS17435

96. Lysophospholipase L1 (2-acylglycerophosphotidate, n-C18:1) (LPLIPAL1A181), EC 3.1.1.5
   1-octadec-11-enoyl-sn-glycerol 3-phosphate + Water => Glycerol 3-phosphate + proton + octadecenoate (n-C18:1)  (cytoplasm)
   Genes: WP_002883412.1 or HK39_RS06865

97. anteisopentadecanoyl-glycerol-3-phosphate O-acyltransferase (G3PATAI15), EC 2.3.1.15
   fa4coa,Anteiso-C15:0 CoA Anteisopentadecanoyl-CoA + Glycerol 3-phosphate + proton => 1-anteisopentadecanoyl-sn-glycerol 3-phosphate (12-methyl-tetradecanoyl, anteiso-C15) + Coenzyme A  (cytoplasm)
   Genes: HK39_RS11040 or WP_002916866.1 or (HK39_RS0127075 and HK39_RS14675)

98. anteisopentadecanoyl-1-acylglycerol-3-phosphate O-acyltransferase (ACOAAGPATAI15), EC 2.3.1.51
   1-anteisopentadecanoyl-sn-glycerol 3-phosphate (12-methyl-tetradecanoyl, anteiso-C15) + fa4coa,Anteiso-C15:0 CoA Anteisopentadecanoyl-CoA => Coenzyme A + proton + 1,2-dianteisopentadecanoyl-sn-glycerol 3-phosphate (12-methyl-tetradecanoyl, anteiso-C15)  (cytoplasm)
   Genes: WP_002916826.1 or HK39_RS14530

99. anteisopentadecanoyl-phosphatidate cytidylyltransferase (DASYNAI15), EC 2.7.7.41
   CTP + proton + 1,2-dianteisopentadecanoyl-sn-glycerol 3-phosphate (12-methyl-tetradecanoyl, anteiso-C15) => CDP-1,2-dianteisopentadecanoylglycerol (12-methyl-tetradecanoyl, anteiso-C15) + Diphosphate  (cytoplasm)
   Genes: WP_002889318.1 or HK39_RS07525

100. anteisopentadecanoyl-CDPdiacylglycerolsn-glycerol-3-phosphate 3-phosphatidyltransferase (PGSAAI15), EC 2.7.8.5
   CDP-1,2-dianteisopentadecanoylglycerol (12-methyl-tetradecanoyl, anteiso-C15) + Glycerol 3-phosphate => CMP + proton + Phosphatidylglycerophosphate (12-methyl-tetradecanoyl, anteiso-C15)  (cytoplasm)
   Genes: WP_002911537.1 or HK39_RS18690

101. anteisopentadecanoyl-Phosphatidylglycerophosphate phosphohydrolase (PGPPAI15), EC 3.1.3.27
   Water + Phosphatidylglycerophosphate (12-methyl-tetradecanoyl, anteiso-C15) => Phosphatidylglycerol (12-methyl-tetradecanoyl, anteiso-C15) + hydrogenphosphate  (cytoplasm)
   Genes: WP_004191729.1 or HK39_RS23535 or HK39_RS25530 or WP_002901779.1

102. anteisopentadecanoyl-CDPdiacylglycerol-serine O-phosphatidyltransferase (PSSAAI15), EC 2.7.8.8
   CDP-1,2-dianteisopentadecanoylglycerol (12-methyl-tetradecanoyl, anteiso-C15) + L-serine => CMP + proton + Phosphatidylserine (12-methyl-tetradecanoyl, anteiso-C15)  (cytoplasm)
   Genes: HK39_RS00285

103. anteisopentadecanoyl-phosphatidylserine decarboxylase (PSDAI15), EC 4.1.1.65
   proton + Phosphatidylserine (12-methyl-tetradecanoyl, anteiso-C15) => Carbon dioxide + Phosphatidylethanolamine (12-methyl-tetradecanoyl, anteiso-C15)  (cytoplasm)
   Genes: HK39_RS17435

104. anteisoheptadecanoyl-glycerol-3-phosphate O-acyltransferase (G3PATAI17), EC 2.3.1.15
   fa12coa,Anteiso-C17:0 CoA Anteisoheptadecanoyl-CoA + Glycerol 3-phosphate => 1-anteisoheptadecanoyl-sn-glycerol 3-phosphate (14-methyl-hexadecanoyl, anteiso-C17) + Coenzyme A  (cytoplasm)
   Genes: HK39_RS11040 or WP_002916866.1 or (HK39_RS0127075 and HK39_RS14675)

105. anteisoheptadecanoyl-1-acylglycerol-3-phosphate O-acyltransferase (ACOAAGPATAI17), EC 2.3.1.51
   1-anteisoheptadecanoyl-sn-glycerol 3-phosphate (14-methyl-hexadecanoyl, anteiso-C17) + fa12coa,Anteiso-C17:0 CoA Anteisoheptadecanoyl-CoA => Coenzyme A + 1,2-dianteisoheptadecanoyl-sn-glycerol 3-phosphate (14-methyl-hexadecanoyl, anteiso-C17)  (cytoplasm)
   Genes: HK39_RS14530 or WP_002916826.1

106. anteisoheptadecanoyl-phosphatidate cytidylyltransferase (DASYNAI17), EC 2.7.7.41
   CTP + proton + 1,2-dianteisoheptadecanoyl-sn-glycerol 3-phosphate (14-methyl-hexadecanoyl, anteiso-C17) => CDP-1,2-dianteisoheptadecanoylglycerol (14-methyl-hexadecanoyl, anteiso-C17) + Diphosphate  (cytoplasm)
   Genes: HK39_RS07525 or WP_002889318.1

107. anteisoheptadecanoyl-CDPdiacylglycerolsn-glycerol-3-phosphate 3-phosphatidyltransferase (PGSAAI17), EC 2.7.8.5
   CDP-1,2-dianteisoheptadecanoylglycerol (14-methyl-hexadecanoyl, anteiso-C17) + Glycerol 3-phosphate => CMP + proton + Phosphatidylglycerophosphate (14-methyl-hexadecanoyl, anteiso-C17)  (cytoplasm)
   Genes: HK39_RS18690 or WP_002911537.1

108. anteisoheptadecanoyl-Phosphatidylglycerophosphate phosphohydrolase (PGPPAI17), EC 3.1.3.27
   Water + Phosphatidylglycerophosphate (14-methyl-hexadecanoyl, anteiso-C17) => Phosphatidylglycerol (14-methyl-hexadecanoyl, anteiso-C17) + hydrogenphosphate  (cytoplasm)
   Genes: HK39_RS23535 or WP_004191729.1 or WP_002901779.1 or HK39_RS25530